# Cardiolipin Biosynthesis CL(10:0/18:2(9Z,11Z)/22:0/a-25:0) (SMP0178799)

Organism: Homo sapiens
Category: Metabolite Pathway / Metabolic

## Description
Cardiolipin (CL) is an important component of the inner mitochondrial membrane where it constitutes about 20% of the total lipid composition. It is essential for the optimal function of numerous enzymes that are involved in mitochondrial energy metabolism (Wikipedia). Cardiolipin biosynthesis occurs mainly in the mitochondria, but there also exists an alternative synthesis route for CDP-diacylglycerol that takes place in the endoplasmic reticulum. This second route may supplement this pathway. All membrane-localized enzymes are coloured dark green in the image. First, dihydroxyacetone phosphate (or glycerone phosphate) from glycolysis is used by the cytosolic enzyme glycerol-3-phosphate dehydrogenase [NAD(+)] to synthesize sn-glycerol 3-phosphate. Second, the mitochondrial outer membrane enzyme glycerol-3-phosphate acyltransferase esterifies an acyl-group to the sn-1 position of sn-glycerol 3-phosphate to form 1-acyl-sn-glycerol 3-phosphate (lysophosphatidic acid or LPA). Third, the enzyme 1-acyl-sn-glycerol-3-phosphate acyltransferase converts LPA into phosphatidic acid (PA or 1,2-diacyl-sn-glycerol 3-phosphate) by esterifying an acyl-group to the sn-2 position of the glycerol backbone. PA is then transferred to the inner mitochondrial membrane to continue cardiolipin synthesis. Fourth, magnesium-dependent phosphatidate cytidylyltransferase catalyzes the conversion of PA into CDP-diacylglycerol. Fifth, CDP-diacylglycerol--glycerol-3-phosphate 3-phosphatidyltransferase synthesizes phosphatidylglycerophosphate (PGP). Sixth, phosphatidylglycerophosphatase and protein-tyrosine phosphatase dephosphorylates PGP to form phosphatidylglycerol (PG). Last, cardiolipin synthase catalyzes the synthesis of cardiolipin by transferring a phosphatidyl group from a second CDP-diacylglycerol to PG. It requires a divalent metal cation cofactor.

## References
PMID 16678169, PMID 21173190, PMID 22409430, PMID 18238778, PMID 16460752, PMID 24549054, PMID 7772607, PMID 14702039, PMID 17974005